Nicotinate and nicotinamide metabolism in Nitrosospira lacus
Subsystem of KBase model GCF_000355765.4, a genome-scale metabolic model of Nitrosospira lacus. It holds 12 reactions and 13 genes.
The model file names no subsystems; reactions are grouped by the subsystem or pathway that their identifiers have in BiGG, VMH, KEGG or MetaCyc, so a group may be only a fragment of its pathway.

1. Nicotinamide ribonucleotide phosphohydrolase, EC 3.1.3.5
   H2O + Nicotinamide ribonucleotide -> Phosphate + N-Ribosylnicotinamide  (cytosol)
   Genes: EBAPG3_RS13810

2. Nicotinamide amidohydrolase, EC 3.5.1.19, 3.5.1.4
   H2O + Nicotinamide -> NH3 + Niacin  (cytosol)
   Genes: EBAPG3_RS06785

3. Nicotinate D-ribonucleotide:diphosphate phosphoribosyltransferase, EC 2.4.2.11
   PPi + Nicotinate ribonucleotide <-> PRPP + Niacin  (cytosol)
   Genes: EBAPG3_RS06780

4. Nicotinate-nucleotide:pyrophosphate phosphoribosyltransferase (carboxylating), EC 2.4.2.19
   H+ + PRPP + Quinolinate -> CO2 + PPi + Nicotinate ribonucleotide  (cytosol)
   Genes: EBAPG3_RS07455

5. Nicotinate D-ribonucleotide phosphohydrolase, EC 3.1.3.5
   H2O + Nicotinate ribonucleotide -> Phosphate + Nicotinate D-ribonucleoside  (cytosol)
   Genes: EBAPG3_RS13810

6. ATP:nicotinamide-nucleotide adenylyltransferase, EC 2.7.7.1, 2.7.7.18
   ATP + Nicotinate ribonucleotide <-> PPi + Deamido-NAD  (cytosol)
   Genes: EBAPG3_RS03915 and EBAPG3_RS06560

7. Deamido-NAD+:L-glutamine amido-ligase (AMP-forming), EC 6.3.5.1
   H2O + ATP + L-Glutamine + Deamido-NAD -> NAD + PPi + AMP + L-Glutamate + 2 H+  (cytosol)
   Genes: EBAPG3_RS01140

8. deamido-NAD+:ammonia ligase (AMP-forming), EC 6.3.1.5, 6.3.5.1
   ATP + NH3 + Deamido-NAD -> NAD + PPi + AMP + 2 H+  (cytosol)
   Genes: EBAPG3_RS01140

9. NADPH:NAD+ oxidoreductase (B-specific), EC 1.6.1.1, 1.6.1.2, 1.6.1.3
   NAD + NADPH <-> NADH + NADP  (cytosol)
   Genes: (EBAPG3_RS12225 and EBAPG3_RS12230) or EBAPG3_RS12220

10. ATP:NAD+ 2'-phosphotransferase, EC 2.7.1.23
   ATP + NAD <-> NADP + ADP + H+  (cytosol)
   Genes: EBAPG3_RS00520

11. L-aspartate:oxygen oxidoreductase, EC 1.4.3.16
   O2 + L-Aspartate -> H2O2 + H+ + Iminoaspartate  (cytosol)
   Genes: EBAPG3_RS11525

12. glycerone phosphate:iminosuccinate alkyltransferase (cyclizing), EC 2.5.1.72
   Glycerone-phosphate + Iminoaspartate -> 2 H2O + Phosphate + Quinolinate  (cytosol)
   Genes: EBAPG3_RS05180

Genes: EBAPG3_RS05180, EBAPG3_RS13810, EBAPG3_RS01140, EBAPG3_RS07455, EBAPG3_RS06785, EBAPG3_RS03915, EBAPG3_RS06560, EBAPG3_RS12225, EBAPG3_RS12230, EBAPG3_RS12220, EBAPG3_RS06780, EBAPG3_RS00520, EBAPG3_RS11525